4-hydroxyacetophenone degradation in an organism or community that the file does not name
Subsystem of GCA_030284685.1 (dienerlab/2026_strain_course), a genome-scale metabolic model of an organism or community that the file does not name. It holds 4 reactions and 1 gene.

- H2O + NAD + 4-Hydroxymuconic semialdehyde -> 2 H+ + NADH + Maleylacetate in the cytosol. 4-Hydroxymuconic-semialdehyde:NAD+ oxidoreductase (EC 1.2.1.61), encoded by JASUZV010000005_1_59.
- H+ + NADH + Maleylacetate -> NAD + 3-Oxoadipate in the cytosol. 3-oxoadipate:NAD+ oxidoreductase (EC 1.3.1.32), encoded by JASUZV010000005_1_59.
- H+ + NADPH + Maleylacetate -> NADP + 3-Oxoadipate in the cytosol. 3-oxoadipate:NADP+ oxidoreductase (EC 1.3.1.32), encoded by JASUZV010000005_1_59.
- H+ + NADH + 5-Methylmaleylacetate -> NAD + 2-Methyl-3-oxoadipate in the cytosol. maleylacetate reductase (EC 1.3.1.32), encoded by JASUZV010000005_1_59.